A KEGG organism pathway
Organism: Halomonas sp. H5 (Prokaryotes > Bacteria > other Gammaproteobacteria > Halomonas)
Genes are placed on KEGG's reference pathway by orthology. The organism may not use every step.
Only part of this genome's gene assignments is listed here.

Reactions
  Sulfate => Adenylyl sulfate. ATP + Sulfate <=> Diphosphate + Adenylyl sulfate (R00529, EC 2.7.7.4). Catalysed by bifunctional enzyme CysN/CysC: cysN (ACQ1W9_10680); sulfate adenylyltransferase subunit 1: cysN (ACQ1W9_05665); sulfate adenylyltransferase subunit 2: cysD (ACQ1W9_05660), cysD (ACQ1W9_10690).
  (2S,4S)-4-Hydroxy-2,3,4,5-tetrahydrodipicolinate => 2,3,4,5-Tetrahydrodipicolinate. 2,3,4,5-Tetrahydrodipicolinate + NAD+ + H2O <=> (2S,4S)-4-Hydroxy-2,3,4,5-tetrahydrodipicolinate + NADH + H+ (R04198, EC 1.17.1.8). Catalysed by 4-hydroxy-tetrahydrodipicolinate reductase: dapB (ACQ1W9_01395).
  (2S,4S)-4-Hydroxy-2,3,4,5-tetrahydrodipicolinate => 2,3,4,5-Tetrahydrodipicolinate. 2,3,4,5-Tetrahydrodipicolinate + NADP+ + H2O <=> (2S,4S)-4-Hydroxy-2,3,4,5-tetrahydrodipicolinate + NADPH + H+ (R04199, EC 1.17.1.8). Catalysed by 4-hydroxy-tetrahydrodipicolinate reductase: dapB.

Other genes on the map
  asd (ACQ1W9_07985): aspartate-semialdehyde dehydrogenase [K00133; EC 1.2.1.11]

The pathway described above: Monobactam biosynthesis - Halomonas sp. H5
KEGG pathway hphz00261
Class: Metabolism > Biosynthesis of other secondary metabolites
